One subsystem of AGORA2 Haemophilus influenzae R2866, a genome-scale metabolic model of Haemophilus influenzae R2866, version 2.01: 4 reactions and 6 genes.
Reactions are grouped by the subsystem they have in other AGORA2 strains.

1. Arogenate dehydrogenase (NAD+), EC 1.3.1.43
   L-Arogenate + Nicotinamide adenine dinucleotide <=> Carbon dioxide + Nicotinamide adenine dinucleotide - reduced + L-tyrosine  (cytoplasm)
   Genes: 262728.5.1018_10_23.peg
   MetaNetX MNXR7251

2. Tyrosine Transaminase, EC 2.6.1.1, 2.6.1.5, 2.6.1.57, 2.6.1.9
   2-Oxoglutarate + L-tyrosine <=> 3-(4-hydroxyphenyl)pyruvate + L-glutamate  (cytoplasm)
   Genes: 262728.5.1750_20.peg or 262728.5.581_21.peg or 262728.5.640_17_20.peg or 262728.5.640_17_20.peg or 262728.5.723_21.peg
   KEGG R00734; MetaNetX MNXR105000

3. prephenate dehydrogenase, EC 1.3.1.12
   Nicotinamide adenine dinucleotide + Prephenate => 3-(4-hydroxyphenyl)pyruvate + Carbon dioxide + Nicotinamide adenine dinucleotide - reduced  (cytoplasm)
   Genes: 262728.5.1018_10_23.peg
   MetaNetX MNXR4402

4. PrephenateNADP+ oxidoreductase(decarboxylating), EC 1.3.1.13
   Nicotinamide adenine dinucleotide phosphate + Prephenate => 3-(4-hydroxyphenyl)pyruvate + Carbon dioxide + Nicotinamide adenine dinucleotide phosphate - reduced  (cytoplasm)
   Genes: R2866_RS04370
   MetaNetX MNXR4403

Genes: 262728.5.1018_10_23.peg, R2866_RS04370, 262728.5.1750_20.peg, 262728.5.581_21.peg, 262728.5.640_17_20.peg, 262728.5.723_21.peg

Subsystem: Tyrosine metabolism